AGORA2 Alistipes shahii WAL 8301: Glutathione metabolism
Organism: Alistipes shahii WAL 8301
3 reactions and 4 genes.

- L-cysteinylglycine + Water -> L-cysteine + Glycine in the cytosol. Alanyl Aminopeptidase (Cys-Gly) (EC 3.4.11.1, 3.4.11.2, 3.4.11.23, 3.4.13.-, 3.4.13.18), encoded by g.3099.peg.1376 or (g.3099.peg.2495 or g.3099.peg.549).
- 2 Reduced glutathione + Nicotinamide adenine dinucleotide phosphate <-> Oxidized glutathione + proton + Nicotinamide adenine dinucleotide phosphate - reduced in the cytosol. glutathione disulfide reductase (EC 1.8.1.7), no gene assigned.
- 5-oxoprolinate + ATP + 2 Water -> ADP + L-glutamate + proton + hydrogenphosphate in the cytosol. 5-Oxoproline Amidohydrolase (ATP-Hydrolysing) (Ir) (EC 3.5.2.9), encoded by g.3099.peg.2741.